Reactions with no subsystem in Thermoanaerobacter sp. (strain X513) (part 2 of 4)
Subsystem of Path2Models BMID000000141721, a genome-scale metabolic model of Thermoanaerobacter sp. (strain X513). It holds 518 reactions and 309 genes.

reaction | equation | compartment | EC | gene rule | PMID
MNXR20176_i | a biotinylated [BCCP monomer] + diphosphate(3-) + AMP <-> a [biotin-carboxyl-carrier protein monomer] + ATP + biotin | intracellular | 6.3.4.15 | MetaCyc_GHR1_1909_MONOMER | -
MNXR8828_i: GTP:GTP guanylyltransferase | 2 diphosphate(3-) + c-di-GMP(2-) <-> 2 GTP | intracellular | 2.7.7.65 | MetaCyc_GHR1_1819_MONOMER | -
MNXR21397_i | H(+) + diphosphate(3-) + N-acetylmuramoyl-L-alanyl-D-isoglutaminyl-N-(β-D-asparaginyl)-L-lysyl-D-alanyl-D-alanine-diphosphoundecaprenyl-N-acetylglucosamine + AMP <-> N-acetylmuramoyl-L-alanyl-D-isoglutaminyl-N-(β-D-asparatyl)-L-lysyl-D-alanyl-D-alanine-diphosphoundecaprenyl-N-acetylglucosamine + NH4(+) + ATP | intracellular | 6.3.1.- | MetaCyc_GHR1_859_MONOMER | -
MNXR37222_i | 4 H(+) + H2O + 4 porphobilinogen(1-) <-> 4 H(+) + 4 NH4(+) + hydroxymethylbilane | intracellular | 2.5.1.61 | MetaCyc_GHR1_375_MONOMER | -
MNXR20390_i | a [glycine-cleavage complex H protein] N6-aminomethyldihydrolipoyl-L-lysine + (6S)-5,6,7,8-tetrahydrofolate <-> a [glycine-cleavage complex H protein] N6-dihydrolipoyl-L-lysine + NH4(+) + (6R)-5,10-methylenetetrahydrofolate | intracellular | 2.1.2.10 | MetaCyc_GHR1_287_MONOMER | -
MNXR23378_i | H(+) + NADH(2-) + a [glycine-cleavage complex H protein] N6-lipoyl-L-lysine <-> a [glycine-cleavage complex H protein] N6-dihydrolipoyl-L-lysine + NAD(+) | intracellular | 1.8.1.4 | MetaCyc_GHR1_289_MONOMER or MetaCyc_GHR1_938_MONOMER | -
MNXR2968_i: L-Histidinol:NAD+ oxidoreductase | 3 H(+) + 2 NADH(2-) + L-histidine zwitterion <-> L-histidinol(1+) + H2O + 2 NAD(+) | intracellular | 1.1.1.23 | Thet_1915 or MetaCyc_GHR1_1969_MONOMER | -
MNXR23934_i | H(+) + NADH(2-) + a trans-octadec-2-enoyl-[acp] <-> a stearoyl-[acp] + NAD(+) | intracellular | 1.3.1.9 | - | -
MNXR63775_i | H2O + a stearoyl-[acp] <-> H(+) + stearate + holo-[acyl-carrier protein] | intracellular | 3.1.2.14 | - | -
MNXR38007_i | 1-palmitoyl-sn-glycerol 3-phosphate + a palmitoyl-[acp] <-> dipalmitoyl phosphatidate + holo-[acyl-carrier protein] | intracellular | 2.3.1.51 | - | -
MNXR62757_i | holo-[acyl-carrier protein] + a [glycine-cleavage complex H protein] N6-octanoyl-L-lysine <-> an octanoyl-[acp] + glycine cleavage system lipoyl carrier | intracellular | 2.3.1.181 | MetaCyc_GHR1_939_MONOMER | -
MNXR23950_i | H(+) + NADH(2-) + a trans oct-2-enoyl-[acp] <-> an octanoyl-[acp] + NAD(+) | intracellular | 1.3.1.9 | - | -
MNXR63794_i | H(+) + an octanoyl-[acp] + malonyl-CoA <-> CoA + CO(2) + a 3-oxo-decanoyl-[acp] | intracellular | 2.3.1.41 | MetaCyc_GHR1_1222_MONOMER or MetaCyc_GHR1_1217_MONOMER | -
MNXR24112_i | H(+) + pyruvate + a [pyruvate dehydrogenase E2 protein] N6-lipoyl-L-lysine <-> CO(2) + a [pyruvate dehydrogenase E2 protein] N6-S-acetyldihydrolipoyl-L-lysine | intracellular | 1.2.4.1 | MetaCyc_GHR1_943_MONOMER | -
MNXR62612_i | Thiamine diphosphate + a [pyruvate dehydrogenase E2 protein] N6-S-acetyldihydrolipoyl-L-lysine <-> a [pyruvate dehydrogenase E2 protein] N6-lipoyl-L-lysine + 2-Hydroxyethyl-ThPP | intracellular | - | MetaCyc_GHR1_943_MONOMER | -
MNXR24110_i | H(+) + NADH(2-) + a [pyruvate dehydrogenase E2 protein] N6-lipoyl-L-lysine <-> a [pyruvate dehydrogenase E2 protein] N6-dihydrolipoyl-L-lysine + NAD(+) | intracellular | 1.8.1.4 | - | -
MNXR24111_i | CoA + a [pyruvate dehydrogenase E2 protein] N6-S-acetyldihydrolipoyl-L-lysine <-> a [pyruvate dehydrogenase E2 protein] N6-dihydrolipoyl-L-lysine + acetyl-CoA(4-) | intracellular | 2.3.1.12 | - | -
MNXR19372_i | CoA + a ribosomal protein-N-acetyl-L-alanine <-> acetyl-CoA(4-) + a ribosomal protein-L-alanine | intracellular | 2.3.1.128 | MetaCyc_GHR1_557_MONOMER | -
MNXR58194_i | 3 H(+) + acetate + 2-Hydroxyglutaryl-CoA <-> 4 H(+) + acetyl-CoA(4-) + (R)-2-hydroxyglutarate | intracellular | 2.8.3.12 | - | -
MNXR583_i | H(+) + NADH(2-) + 2-oxoglutarate <-> (R)-2-hydroxyglutarate + NAD(+) | intracellular | 1.1.1.- | - | -
MNXR4977_i | H(+) + NADH(2-) + D-tagaturonate <-> D-altronate + NAD(+) | intracellular | 1.1.1.58 | - | -
MNXR56309_i: NADH:acceptor oxidoreductase | H(+) + NADH(2-) + an oxidized electron acceptor <-> AH2 + NAD(+) | intracellular | 1.6.99.3, 1.6.99.5 | MetaCyc_GHR1_826_MONOMER | -
MNXR57578_i | 2 H(+) + 2-iminoacetate + 5'-deoxyadenosine + L-methionine zwitterion + 4-methylphenol + an oxidized electron acceptor <-> S-adenosyl-L-methionine + AH2 + L-tyrosine zwitterion | intracellular | 4.1.99.19 | MetaCyc_GHR1_601_MONOMER | -
MNXR56597_i: (R)-2-hydroxy-acid:acceptor 2-oxidoreductase | pyruvate + AH2 <-> (R)-lactate + an oxidized electron acceptor | intracellular | 1.1.99.6 | MetaCyc_GHR1_188_MONOMER or MetaCyc_GHR1_559_MONOMER or MetaCyc_GHR1_1058_MONOMER or MetaCyc_GHR1_1886_MONOMER or MetaCyc_GHR1_1888_MONOMER | -
MNXR56711_i: AMP,sulfite:acceptor oxidoreductase (adenosine-5'-phosphosulfate-forming) | 2 H(+) + AMP + HSO(3)(-) + an oxidized electron acceptor <-> AH2 + adenosine 5'-phosphosulfate | intracellular | 1.8.99.2 | - | -
MNXR62055_i | H2O + 3-demethylubiquinol-8 + an oxidized electron acceptor <-> 5-methoxy-2-methyl-3-octaprenylhydroquinone + AH2 + dioxygen | intracellular | 1.14.-.- | - | -
MNXR36762_i | H(+) + 5-methoxy-2-methyl-3-octaprenylhydroquinone + S-adenosyl-L-homocysteine <-> S-adenosyl-L-methionine + 6-methoxy-2-octaprenylhydroquinone | intracellular | 2.1.1.201 | - | -
MNXR36761_i | H2O + NADP(+) + 6-methoxy-2-octaprenylhydroquinone <-> H(+) + 2-methoxy-6-(all-trans-octaprenyl)phenol + dioxygen + NADPH | intracellular | 1.14.13.- | - | -
MNXR21085_i | H(+) + 2-hydroxy-5-carboxymuconate-6-semialdehyde <-> 3,4-dihydroxybenzoate + dioxygen | intracellular | - | MetaCyc_GHR1_1902_MONOMER | -
MNXR22261_i | H(+) + 2-iminoacetate + hydrogen peroxide <-> glycine + dioxygen | intracellular | 1.4.3.19 | MetaCyc_GHR1_1949_MONOMER | -
MNXR20389_i | glycine + a [glycine-cleavage complex H protein] N6-lipoyl-L-lysine <-> a [glycine-cleavage complex H protein] N6-aminomethyldihydrolipoyl-L-lysine + CO(2) | intracellular | 1.4.4.2 | MetaCyc_GHR1_285_MONOMER | -
MNXR62231_i | 2-Hydroxymuconate semialdehyde + CO(2) <-> H(+) + H(+) + 2-hydroxy-5-carboxymuconate-6-semialdehyde | intracellular | - | - | -
MNXR22552_i | NADH(2-) + CO(2) + D-ribulose 5-phosphate(2-) <-> 6-phosphonatooxy-D-gluconate + NAD(+) | intracellular | 1.1.1.- | - | -
RXN-13872 | NAD(+) <-> cyclic ADP-ribose: C15H20N5O13P2 + nicotinamide | intracellular | - | - | -
RXN-13873 | cyclic ADP-ribose: C15H20N5O13P2 + H2O <-> ADP-D-ribose + H(+) | intracellular | - | - | -
RXN0-7024 | (-)-ureidoglycolate + NAD(+) <-> oxalurate + NADH(2-) + H(+) | intracellular | - | - | -
MNXR20704_i | H2O + octanal + NAD(+) <-> 2 H(+) + NADH(2-) + octanoate | intracellular | 1.2.1.3 | MetaCyc_GHR1_1034_MONOMER or MetaCyc_GHR1_1060_MONOMER | -
MNXR62045_i | 5 H(+) + NADH(2-) + L-glutamine residue <-> 4 H(+) + an ubiquinol + NAD(+) | intracellular | 1.6.5.3 | MetaCyc_GHR1_823_MONOMER or MetaCyc_GHR1_2055_MONOMER | -
MNXR63948_i | (S)-dihydroorotate + L-glutamine residue <-> an ubiquinol + orotate | intracellular | 1.3.5.2, 1.3.99.11 | MetaCyc_GHR1_1163_MONOMER | -
MNXR63900_i | L-glutamine residue + sn-glycerol 3-phosphate(2-) <-> an ubiquinol + glycerone phosphate | intracellular | 1.1.5.3 | - | -
MNXR21689_i | fluoroacetaldehyde + glycerone phosphate <-> 5-fluoro-5-deoxy-d-ribulose-1-phosphate | intracellular | - | - | -
MNXR21688_i | 5-fluoro-5-deoxy-D-ribose-1-phosphate <-> 5-fluoro-5-deoxy-d-ribulose-1-phosphate | intracellular | 5.3.1.- | MetaCyc_GHR1_1096_MONOMER | -
MNXR61473_i | H(+) + NADH(2-) + a [lipoyl-carrier protein] N6-lipoyl-L-lysine <-> a [lipoyl-carrier protein] N6-dihydrolipoyl-L-lysine + NAD(+) | intracellular | 1.8.1.4 | MetaCyc_GHR1_289_MONOMER or MetaCyc_GHR1_938_MONOMER | -
MNXR22918_i | H(+) + NADH(2-) + an [apo BCAA dehydrogenase E2 protein] N6-lipoyl-L-lysine <-> an [apo BCAA dehydrogenase E2 protein] N6-dihydrolipoyl-L-lysine + NAD(+) | intracellular | 1.8.1.4 | - | -
MNXR55548_i: Dihydrolipoamide:NAD+ oxidoreductase | H(+) + NADH(2-) + lipoamide <-> (R)-dihydrolipoamide + NAD(+) | intracellular | 1.8.1.4 | MetaCyc_GHR1_289_MONOMER or MetaCyc_GHR1_938_MONOMER | -
MNXR23444_i | H(+) + NADH(2-) + FMNH2 + dioxygen <-> 5,6-dimethylbenzimidazole + D-erythrose 4-phosphate(2-) + unknown + NAD(+) | intracellular | 1.14.99.40 | - | -
MNXR8037_i: fluoroacetaldehyde:NAD+ oxidoreductase | H2O + fluoroacetaldehyde + NAD(+) <-> 2 H(+) + NADH(2-) + fluoroacetate | intracellular | 1.2.1.69 | - | -
MNXR62429_i | H(+) + NADH(2-) + acetoacetyl-CoA <-> (S)-3-hydroxybutanoyl-CoA(4-) + NAD(+) | intracellular | 1.1.1.35 | - | -
MNXR37261_i | H2O + NAD(+) + precorrin-3B <-> H(+) + NADH(2-) + precorrin-3A(7-) + dioxygen | intracellular | 1.14.13.83 | - | -
MNXR5767_i | H(+) + NADH(2-) + oxalatosuccinate(3-) <-> D-threo-isocitrate(3-) + NAD(+) | intracellular | 1.1.1.-, 1.1.1.41 | MetaCyc_GHR1_384_MONOMER | -
MNXR444_i | H2O + cis-aconitate(3-) <-> D-threo-isocitrate(3-) | intracellular | 4.2.1.3 | MetaCyc_GHR1_476_MONOMER | -
RXN-14047 | citrate <-> D-threo-isocitrate(3-) | intracellular | - | MetaCyc_GHR1_476_MONOMER | -
MNXR5632_i | H(+) + oxalatosuccinate(3-) + NADPH <-> D-threo-isocitrate(3-) + NADP(+) | intracellular | 1.1.1.-, 1.1.1.42 | MetaCyc_GHR1_384_MONOMER | -
MNXR3069_i | D-threo-isocitrate(3-) + NADP(+) <-> CO(2) + 2-oxoglutarate + NADPH | intracellular | 1.1.1.42 | MetaCyc_GHR1_384_MONOMER | -
MNXR3068_i | D-threo-isocitrate(3-) + NAD(+) <-> NADH(2-) + CO(2) + 2-oxoglutarate | intracellular | 1.1.1.286, 1.1.1.41 | MetaCyc_GHR1_384_MONOMER | -
MNXR731_i: R03758 | 2 H(+) + L-2-amino-3-oxobutanoate <-> ammonioacetone + CO(2) | intracellular | 1.1.1.103 | - | -
MNXR11510_i | 2 H(+) + urea-1-carboxylate + ADP + phosphate <-> urea + CO(2) + H2O + ATP | intracellular | 6.3.4.6 | MetaCyc_GHR1_1347_MONOMER | -
MNXR9219_i | 2 H(+) + S-adenosyl-L-methionine + cobalt-precorrin-7 <-> CO(2) + S-adenosyl-L-homocysteine + cobalt-precorrin-8x | intracellular | 2.1.1.196 | MetaCyc_GHR1_367_MONOMER | -
MNXR37818_i | cobalt-precorrin-8x <-> cobyrinate | intracellular | - | MetaCyc_GHR1_365_MONOMER | -
MNXR63614_i | 2 H2O + 2 ATP + 2 L-glutamine zwitterion + cobyrinate <-> 3 H(+) + 2 ADP + 2 L-glutamate + 2 phosphate + cob(II)yrinic acid a,c diamide(4-) | intracellular | 6.3.5.11 | MetaCyc_GHR1_356_MONOMER or MetaCyc_GHR1_1272_MONOMER or MetaCyc_GHR1_1838_MONOMER or MetaCyc_GHR1_1839_MONOMER or MetaCyc_GHR1_2526_MONOMER | -
MNXR62101_i | 3 H(+) + flavin mononucleotide + 2 cob(I)yrinate a,c-diamide <-> FMNH2 + 2 cob(II)yrinic acid a,c diamide(4-) | intracellular | 1.16.8.1 | - | -
MNXR37110_i | ATP + an N10-formyl-tetrahydrofolate + L-glutamate <-> ADP + an N10-formyl-tetrahydrofolate + phosphate | intracellular | 6.3.2.17 | - | -
MNXR22734_i | ADP + an N10-formyl-tetrahydrofolate + phosphate <-> a tetrahydrofolate-glutamate + ATP + formate | intracellular | 6.3.4.3 | MetaCyc_GHR1_2190_MONOMER | -
MNXR22864_i | H2O + formyl-isoglutamine <-> formate + L-isoglutamine | intracellular | - | - | -
MNXR2552_i: glycinamide ribonucleotide transformylase | H(+) + N(2)-formyl-N(1)-(5-phospho-D-ribosyl)glycinamide(2-) + ADP + phosphate <-> ATP + formate + N(1)-(5-phospho-D-ribosyl)glycinamide(1-) | intracellular | 2.1.2.- | MetaCyc_GHR1_595_MONOMER | -
MNXR55423_i: R09094 | H(+) + formate <-> CO(2) + H2 | intracellular | - | - | -
MNXR62640_i | 2 H(+) + 2-Methyl-4-amino-5-hydroxymethylpyrimidine diphosphate + 2-(2-carboxy-4-methylthiazol-5-yl)ethyl phosphate <-> diphosphate(3-) + CO(2) + thiamine(1+) monophosphate(2-) | intracellular | 2.5.1.3 | MetaCyc_GHR1_650_MONOMER | -
RXN-13824 | precorrin-6B + S-adenosyl-L-methionine <-> precorrin-7: C44H52N4O14 + S-adenosyl-L-homocysteine + CO(2) + 3 H(+) | intracellular | - | MetaCyc_GHR1_367_MONOMER or MetaCyc_GHR1_368_MONOMER | -
MNXR19359_i: R02961 | H(+) + DNA-6-Methyl-Amino-Purines + S-adenosyl-L-homocysteine <-> DNA-Adenines + S-adenosyl-L-methionine | intracellular | 2.1.1.72 | MetaCyc_GHR1_1149_MONOMER | -
MNXR24120_i | 2 H(+) + an epoxyqueuosine34 in tRNA + adenine + L-methionine zwitterion <-> a 7-aminomethyl-7-deazaguanosine34 in tRNA + S-adenosyl-L-methionine | intracellular | 2.4.99.17 | MetaCyc_GHR1_1490_MONOMER | -
MNXR63854_i | 7-ammoniomethyl-7-deazaguanine + a guanine34 in tRNA <-> a 7-aminomethyl-7-deazaguanosine34 in tRNA + guanine | intracellular | 2.4.2.29 | MetaCyc_GHR1_1489_MONOMER | -
MNXR62085_i | H(+) + queuine + a guanine34 in tRNA <-> guanine + queuosine at position 34 of a tRNA | intracellular | 2.4.2.29 | MetaCyc_GHR1_1489_MONOMER | -
MNXR49556_i | an epoxyqueuosine34 in tRNA <-> queuosine at position 34 of a tRNA | intracellular | - | MetaCyc_GHR1_1659_MONOMER | -
MNXR24172_i | H2O + guanosine <-> aldehydo-D-ribose + guanine | intracellular | 3.2.2.1 | - | -
MNXR20082_i | H2O + adenosine <-> adenine + aldehydo-D-ribose | intracellular | 3.2.2.7 | - | -
MNXR5507_i | H2O + cytidine <-> aldehydo-D-ribose + cytosine | intracellular | 3.2.2.- | - | -
MNXR6175_i | H2O + uridine <-> uracil + aldehydo-D-ribose | intracellular | 3.2.2.3 | - | -
MNXR62118_i | H(+) + ADP + D-ribose 5-phosphate <-> aldehydo-D-ribose + ATP | intracellular | 2.7.1.15 | MetaCyc_GHR1_213_MONOMER | -
MNXR24255_i | beta-D-ribose <-> aldehydo-D-ribose | intracellular | - | - | -
MNXR21687_i | 5'-deoxy-5'-fluoroadenosine + phosphate <-> 5-fluoro-5-deoxy-D-ribose-1-phosphate + adenine | intracellular | 2.4.2.1 | MetaCyc_GHR1_1636_MONOMER | -
MNXR21667_i | 5'-chloro-5'-deoxyadenosine + phosphate <-> 5-chloro-5-deoxyribose 1-phosphate + adenine | intracellular | 2.4.2.1 | MetaCyc_GHR1_1636_MONOMER | -
MNXR57541_i | H(+) + S-adenosyl-L-homocysteine + N1-methylguanine9 in tRNA <-> guanine9 in tRNA + S-adenosyl-L-methionine | intracellular | 2.1.1.221 | MetaCyc_GHR1_1234_MONOMER | -
MNXR57540_i | H(+) + S-adenosyl-L-homocysteine + N1-methylguanine37 in tRNA <-> guanine37 in tRNA + S-adenosyl-L-methionine | intracellular | 2.1.1.228 | MetaCyc_GHR1_1234_MONOMER | -
MNXR59168_i: S-adenosyl-L-methionine:tRNA 5-methylaminomethyl-2-thiouridine methyltransferase | H(+) + S-adenosyl-L-homocysteine + tRNA containing 5-methylaminomethyl-2-thiouridylate <-> S-adenosyl-L-methionine + a tRNA containing 5-aminomethyl-2-thiouridine | intracellular | 2.1.1.61 | MetaCyc_GHR1_1460_MONOMER or MetaCyc_GHR1_2214_MONOMER | -
MNXR20781_i | S-adenosyl-L-methionine + an inactive ribonucleoside triphosphate reductase <-> an active ribonucleoside triphosphate reductase + 5'-deoxyadenosine + L-methionine zwitterion | intracellular | 1.97.1.- | MetaCyc_GHR1_1820_MONOMER | -
MNXR57577_i | 3 H(+) + 5'-deoxyadenosine + formate + L-methionine zwitterion + 4-amino-2-methyl-5-phosphonatomethylpyrimidine(2-) + carbon monoxide <-> S-adenosyl-L-methionine + 5-amino-1-(5-phosphonato-D-ribosyl)imidazol-3-ium | intracellular | 4.1.99.17 | MetaCyc_GHR1_1995_MONOMER | -
MNXR8095_i: S-adenosyl-L-methionine:fluoride adenosyltransferase | 5'-deoxy-5'-fluoroadenosine + L-methionine zwitterion <-> S-adenosyl-L-methionine + fluoride | intracellular | 2.5.1.63 | - | -
MNXR6043_i | S-adenosyl-L-homocysteine + precorrin-2(7-) <-> S-adenosyl-L-methionine + precorrin-1(8-) | intracellular | 2.1.1.107 | MetaCyc_GHR1_376_MONOMER | -
MNXR5475_i: S-adenosyl-L-methionine:uroporphyrinogen-III C-methyltransferase | H(+) + S-adenosyl-L-homocysteine + precorrin-1(8-) <-> S-adenosyl-L-methionine + uroporphyrinogen III(8-) | intracellular | 2.1.1.107 | MetaCyc_GHR1_376_MONOMER | -
MNXR32316_i | H(+) + S-adenosyl-L-homocysteine + acetate + precorrin-6A <-> precorrin-5(8-) + S-adenosyl-L-methionine + H2O | intracellular | 2.1.1.152 | MetaCyc_GHR1_369_MONOMER | -
MNXR61903_i | S-adenosyl-L-methionine + peptidyl-glutamate <-> a protein-L-glutamate--O5-methyl-ester + S-adenosyl-L-homocysteine | intracellular | 2.1.1.80 | MetaCyc_GHR1_1334_MONOMER | -
MNXR62022_i | methanol + peptidyl-glutamate <-> a protein-L-glutamate--O5-methyl-ester + H2O | intracellular | 3.1.1.61 | MetaCyc_GHR1_1274_MONOMER | -
MNXR17541_i | H(+) + S-adenosyl-L-homocysteine + cobalt-precorrin-7 <-> S-adenosyl-L-methionine + cobalt-precorrin-6B | intracellular | 2.1.1.- | MetaCyc_GHR1_367_MONOMER | -
MNXR1262_i | H(+) + cobalt-precorrin-6A + NADPH <-> cobalt-precorrin-6B + NADP(+) | intracellular | - | MetaCyc_GHR1_373_MONOMER | -
MNXR64079_i | H(+) + a cis,cis-delta17,29-3-oxo-C48:2-[acp] + NADPH <-> a cis,cis-delta17,29-3-hydroxyC48:2-[acp] + NADP(+) | intracellular | 1.1.1.100 | MetaCyc_GHR1_1220_MONOMER | -
MNXR64035_i | H(+) + a cis-delta9-3-oxo-C28:1-[acp] + NADPH <-> a cis-delta9-3-hydroxyC28:1-[acp] + NADP(+) | intracellular | 1.1.1.100 | MetaCyc_GHR1_1220_MONOMER | -
MNXR20971_i | H(+) + a trans-Δ3-cis-Δ9-hexadecenoyl-[acp] + NADPH <-> NADP(+) + a palmitoleoyl-[acp] | intracellular | 1.3.1.10 | - | -
MNXR64021_i | H(+) + a cis-delta11-3-oxo-C30:1-[acp] + NADPH <-> a cis-delta11-3-hydroxyC30:1-[acp] + NADP(+) | intracellular | 1.1.1.100 | MetaCyc_GHR1_1220_MONOMER | -
MNXR23882_i | H(+) + NADPH + a 3-oxo-palmitoyl-[acp] <-> an (R)-3-hydroxypalmitoyl-[acp] + NADP(+) | intracellular | 1.1.1.100 | MetaCyc_GHR1_1220_MONOMER | -
MNXR20008_i | H2O + a trans hexadecenoyl-[acp] <-> an (R)-3-hydroxypalmitoyl-[acp] | intracellular | 4.2.1.59 | - | -
MNXR64043_i | H(+) + a cis-delta21-3-oxo-C40:1-[acp] + NADPH <-> a cis-delta21-3-hydroxyC40:1-[acp] + NADP(+) | intracellular | 1.1.1.100 | MetaCyc_GHR1_1220_MONOMER | -
MNXR64012_i | H(+) + a cis-delta19-3-oxo-C38:1-[acp] + NADPH <-> a cis-delta19-3-hydroxyC38:1-[acp] + NADP(+) | intracellular | 1.1.1.100 | MetaCyc_GHR1_1220_MONOMER | -
MNXR64031_i | H(+) + a cis,cis-delta13,25-3-oxo-C44:2-[acp] + NADPH <-> a cis,cis-delta13,25-3-hydroxyC44:2-[acp] + NADP(+) | intracellular | 1.1.1.100 | MetaCyc_GHR1_1220_MONOMER | -
MNXR23892_i | H(+) + a 3-oxo-cis-vaccenoyl-[acp] + NADPH <-> a (R)-3-hydroxy-cis-vaccenoyl-[acp] + NADP(+) | intracellular | 1.1.1.100 | MetaCyc_GHR1_1220_MONOMER | -
MNXR23893_i | a (R)-3-hydroxy-cis-vaccenoyl-[acp] <-> a cis-vaccen-2-enoyl-[acp] + H2O | intracellular | 4.2.1.59 | - | -
MNXR23894_i | H(+) + a cis-vaccen-2-enoyl-[acp] + NADPH <-> a cis-vaccenoyl-[acp] + NADP(+) | intracellular | - | - | -
MNXR37890_i | H(+) + cis-vaccenate + holo-[acyl-carrier protein] <-> a cis-vaccenoyl-[acp] + H2O | intracellular | 3.1.2.14 | - | -
MNXR20965_i | H(+) + a 3-oxo-cis-Δ7-tetradecenoyl-[acp] + NADPH <-> a 3R-hydroxy cis Δ7-tetradecenoyl-[acp] + NADP(+) | intracellular | 1.1.1.100 | MetaCyc_GHR1_1220_MONOMER | -
MNXR20966_i | a 3R-hydroxy cis Δ7-tetradecenoyl-[acp] <-> a trans-Δ3-cis-Δ7-tetradecenoyl-[acp] + H2O | intracellular | 4.2.1.59 | - | -
MNXR64091_i | H(+) + a cis,cis-delta19,31-3-oxo-C50:2-[acp] + NADPH <-> a cis,cis-delta19,31-3-hydroxyC50:2-[acp] + NADP(+) | intracellular | 1.1.1.100 | MetaCyc_GHR1_1220_MONOMER | -
MNXR64085_i | H(+) + a cis,cis-delta11,29-3-oxo-C48:2-[acp] + NADPH <-> a cis,cis-delta11,29-3-hydroxy C48:2-[acp] + NADP(+) | intracellular | 1.1.1.100 | MetaCyc_GHR1_1220_MONOMER | -
MNXR64074_i | H(+) + a cis,cis-delta21,39-3-oxo-C58:2-[acp] + NADPH <-> a cis,cis-delta21,39-3-hydroxyC58:2-[acp] + NADP(+) | intracellular | 1.1.1.100 | MetaCyc_GHR1_1220_MONOMER | -
MNXR64040_i | H(+) + a cis,cis-delta7,19-3-oxo-C38:2-[acp] + NADPH <-> a cis,cis-delta7,19-3-hydroxyC38:2-[acp] + NADP(+) | intracellular | 1.1.1.100 | MetaCyc_GHR1_1220_MONOMER | -
MNXR21510_i | H(+) + a 3-oxo-pimelyl-[acp] methyl ester + NADPH <-> a 3R-hydroxypimelyl-[acp] methyl ester + NADP(+) | intracellular | 1.1.1.100 | MetaCyc_GHR1_1220_MONOMER | -
MNXR19616_i | H(+) + NADPH + a 3-oxoacyl-[acp] <-> NADP(+) + a (3R)-3-hydroxyacyl-[acyl-carrier protein] | intracellular | 1.1.1.100 | MetaCyc_GHR1_1220_MONOMER | -
MNXR19611_i | H2O + a trans-2-enoyl-[acyl-carrier protein] <-> a (3R)-3-hydroxyacyl-[acyl-carrier protein] | intracellular | 4.2.1.59 | MetaCyc_GHR1_163_MONOMER | -
MNXR64024_i | H(+) + a cis,cis-delta5,23-3-oxo-C42:2-[acp] + NADPH <-> a cis,cis-delta5,23-3-hydroxyC42:2-[acp] + NADP(+) | intracellular | 1.1.1.100 | MetaCyc_GHR1_1220_MONOMER | -
MNXR64017_i | H(+) + a cis,cis-delta15,33-3-oxo-C52:2-[acp] + NADPH <-> a cis,cis-delta15,33-3-hydroxy C52:2-[acp] + NADP(+) | intracellular | 1.1.1.100 | MetaCyc_GHR1_1220_MONOMER | -
MNXR23932_i | H(+) + a 3-oxo-stearoyl-[acp] + NADPH <-> a (R)-3-hydroxystearoyl-[acp] + NADP(+) | intracellular | 1.1.1.100 | - | -
MNXR23933_i | a trans-octadec-2-enoyl-[acp] + H2O <-> a (R)-3-hydroxystearoyl-[acp] | intracellular | 4.2.1.59 | - | -
MNXR64080_i | H(+) + a cis-delta5-3-oxo-C24:1-[acp] + NADPH <-> a cis-delta5-3-hydroxyC24:1-[acp] + NADP(+) | intracellular | 1.1.1.100 | - | -
MNXR64056_i | H(+) + a cis,cis-delta7,25-3-oxo-C44:2-[acp] + NADPH <-> a cis,cis-delta7,25-3-hydroxyC44:2-[acp] + NADP(+) | intracellular | 1.1.1.100 | MetaCyc_GHR1_1220_MONOMER | -
MNXR62742_i | H(+) + NADPH + a 3-oxo-docosapentaenoyl [acp] <-> NADP(+) + 3R-hydroxy-docosapentaenoyl [acp] | intracellular | 1.1.1.100 | - | -
MNXR20969_i | H(+) + a 3-oxo-cis-Δ9-hexadecenoyl-[acp] + NADPH <-> a 3R-hydroxy cis Δ9-hexadecenoyl-[acp] + NADP(+) | intracellular | 1.1.1.100 | - | -
MNXR20970_i | a 3R-hydroxy cis Δ9-hexadecenoyl-[acp] <-> a trans-Δ3-cis-Δ9-hexadecenoyl-[acp] + H2O | intracellular | 4.2.1.59 | - | -
MNXR23864_i | H(+) + NADPH + a 3-oxo-hexanoyl-[acp] <-> an (R)-3-hydroxyhexanoyl-[acp] + NADP(+) | intracellular | 1.1.1.100 | - | -
MNXR23865_i | H2O + a trans hex-2-enoyl-[acp] <-> an (R)-3-hydroxyhexanoyl-[acp] | intracellular | 4.2.1.59 | - | -
MNXR64086_i | H(+) + a cis-delta17-3-oxo-C36:1-[acp] + NADPH <-> a cis-delta17-3-hydroxyC36:1-[acp] + NADP(+) | intracellular | 1.1.1.100 | - | -
MNXR62733_i | H(+) + NADPH + 3-oxo-eicosatrienoyl-CoA <-> NADP(+) + 3-hydroxy-eicosatrienoyl-CoA | intracellular | 1.1.1.100 | MetaCyc_GHR1_1220_MONOMER | -
MNXR23861_i | H(+) + NADPH + an acetoacetyl-[acp] <-> NADP(+) + a (R)-3-hydroxybutanoyl-[acp] | intracellular | 1.1.1.100 | MetaCyc_GHR1_1220_MONOMER | -
MNXR20006_i | H2O + a crotonyl-[acp] <-> a (R)-3-hydroxybutanoyl-[acp] | intracellular | 4.2.1.59 | - | -
MNXR62989_i | H(+) + NADPH + 3-oxo-docosapentaenoyl-CoA <-> NADP(+) + 3-hydroxy-docosapentaenoyl-CoA | intracellular | 1.1.1.100 | MetaCyc_GHR1_1220_MONOMER | -
RXN-14023 | glycolaldehyde + H(+) + NADPH <-> ethylene glycol + NADP(+) | intracellular | - | MetaCyc_GHR1_1034_MONOMER or MetaCyc_GHR1_1060_MONOMER | -
MNXR62516_i | H(+) + H(+) + apo-4'-lycopenoate + NADPH <-> apo-4'-lycopenal + H2O + NADP(+) | intracellular | 1.2.1.- | MetaCyc_GHR1_1034_MONOMER or MetaCyc_GHR1_1060_MONOMER | -
MNXR32099_i | H(+) + NADPH + precorrin-6A <-> NADP(+) + precorrin-6B | intracellular | 1.3.1.54 | MetaCyc_GHR1_373_MONOMER | -
MNXR24132_i | H(+) + a trans-Δ3-cis-Δ5-dodecenoyl-[acp] + NADPH <-> a cis-Δ5-dodecenoyl-[acp] + NADP(+) | intracellular | 1.3.1.10 | - | -
MNXR37315_i | a 3-oxo-cis-Δ7-tetradecenoyl-[acp] + CO(2) + holo-[acyl-carrier protein] <-> a cis-Δ5-dodecenoyl-[acp] + a malonyl-[acp] | intracellular | 2.3.1.41 | MetaCyc_GHR1_1222_MONOMER or MetaCyc_GHR1_1217_MONOMER | -